One subsystem of W295_S160.asm1 (Gibbons-Lab/2023_cdiff_venturelli), a genome-scale metabolic model of an organism or community that the file does not name: 15 reactions and 31 genes.
The model file names no subsystems; reactions are grouped by the subsystem or pathway that their identifiers have in BiGG, VMH, KEGG or MetaCyc, so a group may be only a fragment of its pathway.

- Acetate + ATP ⇌ Acetyl phosphate + ADP in the cytosol. Acetate kinase (EC 2.7.2.1, 2.7.2.15), encoded by W295_S160_k141_52_79.
- Acetate + ATP + CoA → Acetyl-CoA + AMP + Diphosphate in the cytosol. Acetyl-CoA synthetase (EC 6.2.1.1), encoded by W295_S160_k141_120_120.
- Acetaldehyde + CoA + NAD+ ⇌ Acetyl-CoA + H+ + NADH in the cytosol. Acetaldehyde dehydrogenase (acetylating) (EC 1.2.1.10), encoded by W295_S160_k141_103_225 or W295_S160_k141_125_20 or W295_S160_k141_26_67 or W295_S160_k141_89_169.
- Acetate + Succinyl-CoA ⇌ Acetyl-CoA + Succinate in the cytosol. Succinyl-CoA:acetate CoA transferase (EC 2.8.3.18), encoded by W295_S160_k141_8_389.
- L-Lactate ⇌ D-Lactate in the cytosol. Lactate racemase (EC 5.1.2.1), encoded by W295_S160_k141_52_74.
- D-Lactate + NAD+ ⇌ H+ + NADH + Pyruvate in the cytosol. D-lactate dehydrogenase (EC 1.1.1.28), encoded by W295_S160_k141_125_43.
- D-3-Amino-isobutanoate + Pyruvate ⇌ 2-Methyl-3-oxopropanoate + L-Alanine in the cytosol. D3AIBT, no gene assigned.
- CoA + Pyruvate → Acetyl-CoA + Formate in the cytosol. Pyruvate formate lyase (EC 2.3.1.54), encoded by W295_S160_k141_102_113 or W295_S160_k141_102_114 or W295_S160_k141_52_22 or W295_S160_k141_8_569 or W295_S160_k141_8_570.
- ATP [cytosol] + H2O [cytosol] + Sodium [cytosol] → ADP [cytosol] + H+ [cytosol] + Sodium [extracellular space] + Phosphate [cytosol]. Sodium transport out via ABC system (EC 3.6.3.15, 3.6.3.7), encoded by W295_S160_k141_137_51 or (W295_S160_k141_103_232 and W295_S160_k141_103_233 and W295_S160_k141_103_235 and W295_S160_k141_103_236 and W295_S160_k141_103_237 and W295_S160_k141_103_238 and W295_S160_k141_90_52).
- H+ + Oxaloacetate → CO2 + Pyruvate in the cytosol. Oxaloacetate decarboxylase (EC 1.1.1.38, 1.1.1.40, 4.1.1.3), encoded by W295_S160_k141_126_30.
- H2O + Methylglyoxal + NAD+ → 2 H+ + NADH + Pyruvate in the cytosol. PANO, encoded by W295_S160_k141_120_131.
- Acetaldehyde + H+ + NADH ⇌ Ethanol + NAD+ in the cytosol. Alcohol dehydrogenase  reverse rxn  acetaldehyde   ethanol (EC 1.1.1.1, 1.1.1.71), encoded by W295_S160_k141_103_287.
- Ethanol + NAD+ ⇌ Acetaldehyde + H+ + NADH in the cytosol. Alcohol dehydrogenase (ethanol) (EC 1.1.1.1, 1.1.1.71), encoded by W295_S160_k141_103_185 or W295_S160_k141_103_225 or W295_S160_k141_125_20.
- Reduced glutathione + H+ + Methylglyoxal → S-lactoyl-glutathione in the cytosol. MLG, encoded by W295_S160_k141_125_69 or W295_S160_k141_52_38 or W295_S160_k141_89_198 or W295_S160_k141_8_472.
- H2O + S-lactoyl-glutathione → Reduced glutathione + 2 H+ + D-Lactate in the cytosol. SLGH, encoded by W295_S160_k141_151_43.

Genes: W295_S160_k141_103_225, W295_S160_k141_125_20, W295_S160_k141_26_67, W295_S160_k141_89_169, W295_S160_k141_52_79, W295_S160_k141_120_120, W295_S160_k141_103_287, W295_S160_k141_103_185, W295_S160_k141_125_43, W295_S160_k141_52_74, W295_S160_k141_125_69, W295_S160_k141_52_38, W295_S160_k141_89_198, W295_S160_k141_8_472, W295_S160_k141_137_51, W295_S160_k141_103_232, W295_S160_k141_103_233, W295_S160_k141_103_235, W295_S160_k141_103_236, W295_S160_k141_103_237, W295_S160_k141_103_238, W295_S160_k141_90_52, W295_S160_k141_126_30, W295_S160_k141_120_131, W295_S160_k141_102_113, W295_S160_k141_102_114, W295_S160_k141_52_22, W295_S160_k141_8_569, W295_S160_k141_8_570, W295_S160_k141_151_43, W295_S160_k141_8_389

Subsystem: Pyruvate metabolism